A KEGG organism pathway
Organism: Acinetobacter sp. Z1 (Prokaryotes > Bacteria > other Gammaproteobacteria > Acinetobacter)
Derived from the reference map by orthology, which does not show that the pathway is active here.
Only part of this genome's gene assignments is listed here.

Reaction sequence 1
1) Pyruvate + Thiamin diphosphate => 2-(alpha-Hydroxyethyl)thiamine diphosphate. Pyruvate + Thiamin diphosphate <=> 2-(alpha-Hydroxyethyl)thiamine diphosphate + CO2 (R00014, EC 1.2.4.1). Catalysed by pyruvate dehydrogenase E1 component: aceE (NGC85_00760).
2) 2-(alpha-Hydroxyethyl)thiamine diphosphate + Enzyme N6-(lipoyl)lysine <=> [Dihydrolipoyllysine-residue acetyltransferase] S-acetyldihydrolipoyllysine + Thiamin diphosphate (R03270, EC 1.2.4.1). Catalysed by pyruvate dehydrogenase E1 component: aceE.
3) [Dihydrolipoyllysine-residue acetyltransferase] S-acetyldihydrolipoyllysine <=> Acetyl-CoA + Enzyme N6-(dihydrolipoyl)lysine. Acetyl-CoA + Enzyme N6-(dihydrolipoyl)lysine <=> CoA + [Dihydrolipoyllysine-residue acetyltransferase] S-acetyldihydrolipoyllysine (R02569, EC 2.3.1.12). Catalysed by pyruvate dehydrogenase E2 component (dihydrolipoyllysine-residue acetyltransferase): NGC85_00765.
* Alternative to steps 1-3: Pyruvate => Acetyl-CoA. Pyruvate + CoA + NAD+ <=> Acetyl-CoA + CO2 + NADH + H+ (R00209, EC 1.2.1.104). Catalysed by pyruvate dehydrogenase E1 component: aceE; dihydrolipoyl dehydrogenase: lpdA (NGC85_04245); pyruvate dehydrogenase E2 component (dihydrolipoyllysine-residue acetyltransferase): NGC85_00765.
4) Enzyme N6-(dihydrolipoyl)lysine <=> Enzyme N6-(lipoyl)lysine. Enzyme N6-(dihydrolipoyl)lysine + NAD+ <=> Enzyme N6-(lipoyl)lysine + NADH + H+ (R07618, EC 1.8.1.4). Catalysed by dihydrolipoyl dehydrogenase: lpdA.

Further reactions
* Phosphoenolpyruvate => Oxaloacetate. Orthophosphate + Oxaloacetate <=> H2O + Phosphoenolpyruvate + CO2 (R00345, EC 4.1.1.31). Catalysed by phosphoenolpyruvate carboxylase: ppc (NGC85_00185).
* Acetyl-CoA <=> Acetyl phosphate. Acetyl-CoA + Orthophosphate <=> CoA + Acetyl phosphate (R00230, EC 2.3.1.8). Catalysed by phosphate acetyltransferase: pta (NGC85_02585).
* Acetate <=> Acetyl adenylate. ATP + Acetate <=> Diphosphate + Acetyl adenylate (R00316, EC 6.2.1.1). Catalysed by acetyl-CoA synthetase: acs (NGC85_00860).
* Acetyl adenylate <=> Acetyl-CoA. Acetyl adenylate + CoA <=> AMP + Acetyl-CoA (R00236, EC 6.2.1.1). Catalysed by acetyl-CoA synthetase: acs.
* Acetyl-CoA => Malonyl-CoA. ATP + Acetyl-CoA + HCO3- <=> ADP + Orthophosphate + Malonyl-CoA (R00742, EC 6.4.1.2). Catalysed by acetyl-CoA carboxylase, biotin carboxylase subunit: accC (NGC85_07505); acetyl-CoA carboxylase carboxyl transferase subunit beta: accD (NGC85_03215); acetyl-CoA carboxylase biotin carboxyl carrier protein: accB (NGC85_07510).
* Acetyl-CoA => alpha-Isopropylmalate. alpha-Isopropylmalate + CoA <=> Acetyl-CoA + 3-Methyl-2-oxobutanoic acid + H2O (R01213, EC 2.3.3.13). Catalysed by 2-isopropylmalate synthase: leuA (NGC85_02525).
* (S)-Malate <=> Fumarate. (S)-Malate <=> Fumarate + H2O (R01082, EC 4.2.1.2). Catalysed by fumarate hydratase, class II: fumC (NGC85_07635).
* (R)-S-Lactoylglutathione => (R)-Lactate. (R)-S-Lactoylglutathione + H2O <=> Glutathione + (R)-Lactate (R01736, EC 3.1.2.6). Catalysed by hydroxyacylglutathione hydrolase: gloB (NGC85_11405).
* Methylglyoxal => (R)-Lactate. (R)-Lactate <=> Methylglyoxal + H2O (R09796, EC 4.2.1.130). Catalysed by D-lactate dehydratase / protein deglycase: hchA (NGC85_08080).
* (R)-S-Lactoylglutathione <=> Methylglyoxal. (R)-S-Lactoylglutathione <=> Glutathione + Methylglyoxal (R02530, EC 4.4.1.5). Catalysed by lactoylglutathione lyase: gloA (NGC85_10955).

Other genes on the map
* NGC85_11320: D-glycerate dehydrogenase [K00090; EC 1.1.1.79, 1.1.1.81, 1.1.1.215]

The pathway described above: Pyruvate metabolism - Acinetobacter sp. Z1
KEGG pathway acik00620
Class: Metabolism > Carbohydrate metabolism

Modules complete in this genome
* Phosphate acetyltransferase-acetate kinase pathway, acetyl-CoA => acetate (M00579)
* Pyruvate oxidation, pyruvate => acetyl-CoA (M00307)
